The Consensus Genome-Scale Metabolic Model of Yeast (hongzhonglu/digital_cell_course): genome-scale metabolic model of Saccharomyces cerevisiae S288C
File BY4741_Stressed_1784042160_C50_BY65.xml in the GitHub repository hongzhonglu/digital_cell_course.

The model has 2854 reactions, 2413 metabolites and 833 genes. Metabolites by compartment: cytoplasm 770, extracellular 277, endoplasmic reticulum membrane 239, mitochondrion 235, mitochondrial membrane 145, lipid particle 124, peroxisome 114, endoplasmic reticulum 103, cell envelope 99, Golgi membrane 71, nucleus 70, vacuolar membrane 61, Golgi 57, vacuole 48.

Subsystems (reactions, genes):
- Exchange reaction: 273, 0
- Glycerolipid metabolism: 240, 25
- Transport [c, e]: 216, 98
- SLIME reaction: 188, 0
- Glycerophospholipid metabolism: 172, 22
- Transport [c, m]: 110, 27
- Sphingoglycolipid metabolism: 80, 2
- Transport [erm, lp]: 78, 0
- Transport [c, erm]: 72, 3
- Purine metabolism: 69, 43
- Inositol phosphate metabolism: 67, 12
- Transport [ce, erm]: 60, 2
- Pyrimidine metabolism: 49, 27
- Transport [c, n]: 49, 0
- Fatty acid degradation: 44, 3
- Transport [er, g]: 41, 1
- Transport [erm, gm]: 41, 3
- Transport [erm, vm]: 40, 0
- Transport [c, v]: 39, 12
- Transport [c, lp]: 34, 0
- Biosynthesis of unsaturated fatty acids: 32, 6
- Glycolysis / gluconeogenesis: 31, 41
- Transport [c, ce]: 30, 5
- Transport [erm, mm]: 30, 0
- Arginine and proline metabolism: 28, 16
- Transport [c, p]: 28, 1
- Transport [c, er]: 27, 3
- Glycine, serine and threonine metabolism: 25, 21
- tRNA metabolism: 24, 26
- Valine, leucine and isoleucine metabolism: 22, 11
- Fatty acid ester pathway: 22, 23
- Phenylalanine, tyrosine and tryptophan biosynthesis: 21, 14
- Steroid biosynthesis: 21, 16
- Cysteine and methionine metabolism: 20, 22
- Sphingolipid metabolism: 20, 8
- Starch and sucrose metabolism: 18, 31
- Fatty acid biosynthesis: 18, 12
- Citrate cycle (TCA cycle): 18, 24
- Glutathione metabolism: 18, 28
- Pyruvate metabolism: 17, 24
- Transport [c, g]: 15, 3
- Alanine, aspartate and glutamate metabolism: 14, 16
- Transport [c, mm]: 14, 0
- Sulfur metabolism: 13, 12
- Tryptophan metabolism: 13, 12
- Complex alcohol metabolism: 13, 12
- Nicotinate and nicotinamide metabolism: 13, 15
- Porphyrin and chlorophyll metabolism: 13, 21
- Pentose phosphate pathway: 13, 19
- N-glycan biosynthesis: 13, 22
- Oxidative phosphorylation: 13, 56
- Terpenoid backbone biosynthesis: 13, 9
- Transport [c, vm]: 13, 0
- Histidine metabolism: 12, 9
- Dipeptidases: 12, 3
- One carbon pool by folate: 11, 6
- Thiamine metabolism: 11, 8
- Folate biosynthesis: 10, 9
- Fructose and mannose metabolism: 10, 10
- Arginine biosynthesis: 10, 8
- Alternate carbon metabolism: 10, 3
- Riboflavin metabolism: 9, 8
- Pantothenate and coa biosynthesis: 9, 10
- Tyrosine metabolism: 9, 5
- Growth: 9, 0
- Lysine metabolism: 8, 13
- Amino sugar and nucleotide sugar metabolism: 8, 10
- Transport [erm, n]: 8, 0
- Transport [vm, gm]: 8, 0
- Transport [vm, ce]: 8, 0
- Pentose and glucuronate interconversions: 7, 3
- Glyoxylate and dicarboxylate metabolism: 7, 3
- Butanoate metabolism: 6, 5
- Galactose metabolism: 6, 3
- Nitrogen metabolism: 6, 2
- Transport [c, gm]: 6, 0
- Transport [m, mm]: 6, 3
- Phenylalanine metabolism: 5, 8
- Transport [erm, er]: 5, 1
- Transport [p, m]: 5, 0
- Ubiquinone and other terpenoid-quinone biosynthesis: 4, 1
- Beta-alanine metabolism: 4, 3
- C5-branched dibasic acid metabolism: 3, 2
- Vitamin b6 metabolism: 2, 1
- Biotin metabolism: 2, 1
- Superoxide metabolism: 2, 2
- Lipoic acid metabolism: 2, 1
- Ascorbate and aldarate metabolism: 2, 1
- Taurine and hypotaurine metabolism: 2, 0
- Glycosylphosphatidylinositol (gpi)-anchor biosynthesis: 1, 1
- Propanoate metabolism: 1, 0
- Transport [m, v]: 1, 2
- Other: 1, 1
- Insect hormone biosynthesis: 1, 1

Biomass reaction biomass pseudoreaction: 55.3 ATP + 55.3 H2O + lipid + protein + carbohydrate + RNA + DNA + cofactor + ion => 55.3 ADP + biomass + 55.3 H+ + 55.3 phosphate